One subsystem of AGORA2 Klebsiella pneumoniae subsp pneumoniae KPNIH19, a genome-scale metabolic model of Klebsiella pneumoniae subsp pneumoniae KPNIH19, version 2.01: 3 reactions and 10 genes.
Reactions are grouped by the subsystem they have in other AGORA2 strains.

1. geranyl-diphosphate diphosphate-lyase [(3R)-linalool-forming]
   Geranyl diphosphate + Water <=> (3R)-Linalool + Diphosphate  (cytoplasm)
   Genes: WP_002898432.1 or KPNIH19_RS10000

2. geranial:NAD+ oxidoreductase
   Water + Nicotinamide adenine dinucleotide + trans-Citral <=> Geranic acid + 2 proton + Nicotinamide adenine dinucleotide - reduced  (cytoplasm)
   Genes: KPNIH19_RS13665 or WP_002905425.1 or KPNIH19_RS21625 or WP_002913227.1 or WP_002920570.1

3. 3-hydroxy-5-methylhex-4-enoyl-CoA:NAD+ oxidoreductase
   3-Hydroxy-5-methylhex-4-enoyl-CoA + Nicotinamide adenine dinucleotide <=> 5-Methyl-3-oxo-4-hexenoyl-CoA + proton + Nicotinamide adenine dinucleotide - reduced  (cytoplasm)
   Genes: KPNIH19_RS08445 or WP_071526697.1 or KPNIH19_RS24450

Subsystem: Geraniol degradation